One subsystem of ModelinRefCondition_4h2oglt_c (bgoli/cbmpy-dev), a genome-scale metabolic model of an organism or community that the file does not name: 12 reactions.
The model file names no subsystems; reactions are grouped by the subsystem or pathway that their identifiers have in BiGG, VMH, KEGG or MetaCyc, so a group may be only a fragment of its pathway.

- ATP + 2-Amino-4-hydroxy-6-hydroxymethyl-7,8-dihydropteridine → H+ + AMP + 2-Amino-4-hydroxy-6-hydroxymethyl-7,8-dihydropteridine diphosphate in the cytosol. 2-amino-4-hydroxy-6-hydroxymethyldihydropteridine diphosphokinase, no gene assigned.
- 2-Amino-4-hydroxy-6-hydroxymethyl-7,8-dihydropteridine diphosphate + 4-Aminobenzoate → Diphosphate + Dihydropteroate in the cytosol. dihydropteroate synthase (EC 2.5.1.15), no gene assigned.
- H+ + 5-Formyltetrahydrofolate ⇌ H2O + 5,10-Methenyltetrahydrofolate in the cytosol. aminomethyltransferase, no gene assigned.
- H2O + 5,10-Methenyltetrahydrofolate ⇌ H+ + 10-Formyltetrahydrofolate in the cytosol. methenyltetrahydrofolate cyclohydrolase (EC 1.5.1.15, 3.5.4.9), no gene assigned.
- H2O + 10-Formyltetrahydrofolate → H+ + 5,6,7,8-Tetrahydrofolate + Formate in the cytosol. formyltetrahydrofolate deformylase (EC 3.5.1.10), no gene assigned.
- ATP + 5,6,7,8-Tetrahydrofolate + Formate → ADP + Phosphate + 10-Formyltetrahydrofolate in the cytosol. formate-tetrahydrofolate ligase (EC 6.3.4.3), no gene assigned.
- Nicotinamide adenine dinucleotide + 5,6,7,8-Tetrahydrofolate + Glycine → Nicotinamide adenine dinucleotide - reduced + CO2 + Ammonium + 5,10-Methylenetetrahydrofolate in the cytosol. Glycine Cleavage System (EC 1.4.4.2, 1.8.1.4, 2.1.2.10), no gene assigned.
- 2 H+ + Nicotinamide adenine dinucleotide - reduced + 5,10-Methylenetetrahydrofolate → Nicotinamide adenine dinucleotide + 5-Methyltetrahydrofolate in the cytosol. 5,10-methylenetetrahydrofolate reductase (NADH) (EC 1.5.1.20), no gene assigned.
- Nicotinamide adenine dinucleotide phosphate + 5,10-Methylenetetrahydrofolate → Nicotinamide adenine dinucleotide phosphate - reduced + 5,10-Methenyltetrahydrofolate in the cytosol. methylenetetrahydrofolate dehydrogenase (NADP) (EC 1.5.1.5), no gene assigned.
- Nicotinamide adenine dinucleotide + 5,10-Methylenetetrahydrofolate → Nicotinamide adenine dinucleotide - reduced + 5,10-Methenyltetrahydrofolate in the cytosol. methylenetetrahydrofolate dehydrogenase (NAD) (EC 1.5.1.15), no gene assigned.
- ATP + L-Glutamate + 5,6,7,8-Tetrahydrofolate ⇌ ADP + H+ + Phosphate + Tetrahydrofolyl-[Glu](2) in the cytosol. Tetrahydrofolate_L-glutamate gamma-ligase (ADP-forming) (EC 6.3.2.17), no gene assigned.
- Nicotinamide adenine dinucleotide + H2O + Glycolaldehyde → 2 H+ + Nicotinamide adenine dinucleotide - reduced + Glycolate in the cytosol. Glycolaldehyde dehydrogenase (EC 1.2.1.21), no gene assigned.

Subsystem: Folate Metabolism